Path2Models BMID000000141241: Peptidoglycan biosynthesis
Organism: Deinococcus radiodurans (strain ATCC 13939 / DSM 20539 / JCM 16871 / LMG 4051 / NBRC 15346 / NCIMB 9279 / R1 / VKM B-1422)
14 reactions and 18 genes.
The model assigns no subsystems; reactions are grouped by the KEGG pathway of their KEGG reaction, so a group may be only a fragment of its pathway. Arrows are two-way because the pipeline did not curate directions.

- H(+) + UDP-N-acetylmuramoyl-L-alanyl-D-glutamyl-6-carboxy-L-lysyl-D-alanyl-D-alanine + ADP + phosphate <=> UDP-N-acetylmuramoyl-L-alanyl-D-gamma-glutamyl-meso-2,6-diaminoheptanedioate(4-) + ATP + D-alanyl-D-alanine in the intracellular. UDP-N-acetylmuramoyl-L-alanyl-D-glutamyl-meso-2,6-diaminoheptanedioate:D-alanyl-D-alanine ligase(ADP-forming) (EC 6.3.2.10, 6.3.2.15), encoded by DR_0768 or MetaCyc_GH46_790_MONOMER. KEGG R04617.
- H(+) + D-alanyl-D-alanine + ADP + phosphate <=> 2 D-alanine zwitterion + ATP in the intracellular. D-alanine:D-alanine ligase (ADP-forming) (EC 6.3.2.4), encoded by DR_0362 or MetaCyc_GH46_373_MONOMER. KEGG R01150.
- H(+) + ADP + UDP-N-acetyl-alpha-D-muramoyl-L-alanyl-gamma-D-glutamyl-L-lysyl-D-alanyl-D-alanine + phosphate <=> ATP + D-alanyl-D-alanine + UDP-N-acetylmuramoyl-L-alanyl-D-gamma-glutamyl-L-lysine(3-) in the intracellular. UDP-N-acetylmuramoyl-L-alanyl-D-glutamyl-L-lysine:alanyl-D-alanine ligase (ADP-forming) (EC 6.3.2.10), encoded by DR_0768. KEGG R04573.
- H(+) + UDP-N-acetylmuramoyl-L-alanyl-D-gamma-glutamyl-meso-2,6-diaminoheptanedioate(4-) + ADP + phosphate <=> ATP + meso-2,6-diaminopimelic acid dizwitterion + UDP-N-acetylmuramoyl-L-alanyl-D-glutamate(4-) in the intracellular. UDP-N-acetylmuramoyl-L-alanyl-D-glutamate:(L)-meso-2,6-diaminoheptanedioate gamma-ligase (ADP-forming) (EC 6.3.2.13), encoded by DR_0297 or MetaCyc_GH46_307_MONOMER. KEGG R02788.
- H(+) + ADP + phosphate + UDP-N-acetylmuramoyl-L-alanyl-D-glutamate(4-) <=> UDP-N-acetylmuramoyl-L-alaninate(3-) + ATP + D-glutamate in the intracellular. UDP-N-acetylmuramoyl-L-alanine:D-glutamate ligase(ADP-forming) (EC 6.3.2.9), encoded by DR_2496. KEGG R02783.
- H(+) + UDP-N-acetylmuramoyl-L-alaninate(3-) + ADP + phosphate <=> ATP + L-alanine zwitterion + UDP-N-acetyl-alpha-D-muramate in the intracellular. UDP-N-acetylmuramate:L-alanine ligase (ADP-forming) (EC 6.3.2.8), encoded by DR_0627 or MetaCyc_GH46_646_MONOMER. KEGG R03193.
- H(+) + NADH(2-) + UDP-N-acetyl-3-O-(1-carboxylatovinyl)-alpha-D-glucosamine <=> UDP-N-acetyl-alpha-D-muramate + NAD(+) in the intracellular. UDP-N-acetylmuramate:NADP+ oxidoreductase (EC 1.1.1.158), encoded by DR_0628. KEGG R03191.
- H(+) + UDP-N-acetyl-3-O-(1-carboxylatovinyl)-alpha-D-glucosamine + NADPH <=> NADP(+) + UDP-N-acetyl-alpha-D-muramate in the intracellular. UDP-N-acetylmuramate:NADP+ oxidoreductase (EC 1.1.1.158), encoded by DR_0628 or MetaCyc_GH46_647_MONOMER. KEGG R03192.
- H2O + Undecaprenyl diphosphate <=> H(+) + ditrans,octacis-undecaprenyl phosphate + phosphate in the intracellular. undecaprenyl-diphosphate phosphohydrolase (EC 3.6.1.27), encoded by DR_0454. KEGG R05627.
- undecaprenyldiphosphonato-N-acetylmuramoyl-L-alanyl-D-gamma-glutamyl-L-lysyl-D-alanyl-D-alanine + UMP(2-) <=> UDP-N-acetyl-alpha-D-muramoyl-L-alanyl-gamma-D-glutamyl-L-lysyl-D-alanyl-D-alanine + ditrans,octacis-undecaprenyl phosphate in the intracellular. UDPMurAc(oyl-L-Ala-D-gamma-Glu-L-Lys-D-Ala-D-Ala):undecaprenyl-phosphate phospho-N-acetylmuramoyl-pentapeptide-transferase (EC 2.7.8.13), encoded by DR_1835. KEGG R05629.
- UDP-N-acetylmuramoyl-L-alanyl-D-glutamyl-6-carboxy-L-lysyl-D-alanyl-D-alanine + ditrans,octacis-undecaprenyl phosphate <=> N-acetylmuramoyl-L-alanyl-D-glutamyl-meso-2,6-diaminopimelyl-D-alanyl-D-alanine-diphosphoundecaprenol + UMP(2-) in the intracellular. UDP-N-acetylmuramoyl-L-alanyl-gamma-D-glutamyl-meso-2,6-diaminopimeloyl-D-alanyl-D-alanine:undecaprenyl-phosphate phospho-N-acetylmuramoyl-pentapeptide-transferase (EC 2.7.8.13), encoded by DR_1835 or MetaCyc_GH46_1867_MONOMER. KEGG R05630.
- H(+) + N-acetylmuramoyl-L-alanyl-D-glutamyl-meso-2,6-diaminopimelyl-D-alanyl-D-alanine-diphosphoundecaprenyl-N-acetylglucosamine + UDP <=> N-acetylmuramoyl-L-alanyl-D-glutamyl-meso-2,6-diaminopimelyl-D-alanyl-D-alanine-diphosphoundecaprenol + UDP-N-acetyl-alpha-D-glucosamine(2-) in the intracellular. UDP-N-acetyl-D-glucosamine:undecaprenyl-diphospho-N-acetylmuramoyl-L-alanyl-gamma-D-glutamyl-meso-2,6-diaminopimeloyl-D-alanyl-D-alanine 4-beta-N-acetylglucosaminlytransferase (EC 2.4.1.227), encoded by DR_0626 or MetaCyc_GH46_645_MONOMER. KEGG R05032, R06174.
- UDP-N-acetyl-alpha-D-glucosamine(2-) + phosphoenolpyruvate <=> UDP-N-acetyl-3-O-(1-carboxylatovinyl)-alpha-D-glucosamine + phosphate in the intracellular. Phosphoenolpyruvate:UDP-N-acetyl-D-glucosamine 1-carboxyvinyl-transferase (EC 2.5.1.7), encoded by DR_1123 or MetaCyc_GH46_1150_MONOMER. KEGG R00660.
- H(+) + undecaprenyldiphosphonato-N-acetyl-(N-acetylglucosaminyl)muramoyl-L-alanyl-gamma-D-glutamyl-L-lysyl-D-alanyl-D-alanine + UDP <=> undecaprenyldiphosphonato-N-acetylmuramoyl-L-alanyl-D-gamma-glutamyl-L-lysyl-D-alanyl-D-alanine + UDP-N-acetyl-alpha-D-glucosamine(2-) in the intracellular. UDP-N-acetyl-D-glucosamine:N-acetyl-alpha-D-muramyl(oyl-L-Ala-gamma-D-Glu-L-Lys-D-Ala-D-Ala)-diphosphoundecaprenol 4-beta-N-acetylglucosaminlytransferase (EC 2.4.1.227), encoded by DR_0626 or MetaCyc_GH46_645_MONOMER. KEGG R05662, R06173.